Glycerolipid metabolism - Vogesella sp. LIG4
KEGG pathway vol00561
Organism: Vogesella sp. LIG4
The steps and any description are KEGG's general ones. This genome's genes are matched to them by orthology.
Only part of this genome's gene assignments is listed here.
Class: Metabolism > Lipid metabolism

## Reactions
1,2-Diacyl-sn-glycerol => 1,2-Diacyl-3-alpha-D-glucosyl-sn-glycerol. UDP-glucose + 1,2-Diacyl-sn-glycerol <=> UDP + 1,2-Diacyl-3-alpha-D-glucosyl-sn-glycerol (R10850, EC 2.4.1.337). Catalysed by 1,2-diacylglycerol 3-alpha-glucosyltransferase/glucuronosyltransferase: PSELUDRAFT_1572.
